One subsystem of SRR9222212.asm1 (Gibbons-Lab/2021_microbiome_course_data), a genome-scale metabolic model of an organism or community that the file does not name: 6 reactions and 3 genes.
The model file names no subsystems; reactions are grouped by the subsystem or pathway that their identifiers have in BiGG, VMH, KEGG or MetaCyc, so a group may be only a fragment of its pathway.

reaction | equation | compartment | EC | gene rule | PMID
ARNO | L-Arogenate + NAD+ → CO2 + H+ + NADH + L-Tyrosine | cytosol | - | k141_50_51 | -
L-Arogenate hydro-lyase | L-Arogenate → CO2 + H2O + L-Phenylalanine | cytosol | 4.2.1.51, 4.2.1.91 | k141_50_58 | -
C4HP | 3-(4-Hydroxyphenyl)pyruvate + H+ ⇌ 4-Hydroxyphenylacetaldehyde + CO2 | cytosol | - | - | -
Quinate dehydrogenase  NADP | NADP+ + Quinate ⇌ 3-Dehydroquinate + H+ + NADPH | cytosol | - | k141_50_55 | -
SKDH_1 | 3-Dehydroshikimate + H+ + NADH → NAD+ + Shikimate | cytosol | - | k141_50_55 | -
Anthranilate synthase 2 | Chorismate + Ammonium → Anthranilate + H2O + H+ + Pyruvate | cytosol | 4.1.3.27 | - | -

Subsystem: Phenylalanine, tyrosine and tryptophan biosynthesis